AGORA2 Haemophilus influenzae 86 028NP: NAD metabolism
Organism: Haemophilus influenzae 86 028NP
10 reactions and 5 genes.
Reactions are grouped by the subsystem they have in other AGORA2 strains.

reaction | equation | compartment | EC | gene rule | PMID
NAD Kinase | ATP + NAD+ => ADP + H+ + NADP+ | cytoplasm | 2.7.1.23 | - | -
NAD(P) transhydrogenase (B-specific) | NAD+ + NADPH <=> NADH + NADP+ | cytoplasm | 1.6.1.1 | NTHI_RS08375 or NTHI_RS08370 | -
NAPRTase | H+ + Nicotinate + 5-Phospho-alpha-D-ribose 1-diphosphate => Nicotinate D-ribonucleotide + Diphosphate | cytoplasm | 2.4.2.11 | - | -
Nicotinate-nucleotide dimethylbenzimidazole phosphoribosyltransferase | 5,6-Dimethylbenzimidazole + Nicotinate D-ribonucleotide => N1-(5-Phospho-alpha-D-ribosyl)-5,6-dimethylbenzimidazole + H+ + Nicotinate | cytoplasm | 2.4.2.21 | - | -
nucleotide phosphatase | H+ + Nicotinate + alpha-D-Ribose 1-phosphate <=> Nicotinate D-ribonucleoside + phosphate | cytoplasm | 2.4.2.1 | NTHI_RS03055 | -
Nicotinate D-Ribonucleotide Phosphohydrolase | H2O + Nicotinate D-ribonucleotide => Nicotinate D-ribonucleoside + phosphate | cytoplasm | 3.1.3.-, 3.1.3.5 | NTHI_RS01440 | -
nicotinamide-nucleotide adenylyltransferase | ATP + H+ + NMN => NAD+ + Diphosphate | cytoplasm | 2.7.7.1, 2.7.7.18 | NTHI_RS04470 | -
NMN phosphatase | ADP + H+ + NMN => ATP + N-Ribosylnicotinamide | cytoplasm | 3.1.3.2 | NTHI_RS04470 | -
Purine-Nucleoside Phosphorylase | phosphate + N-Ribosylnicotinamide <=> H+ + Nicotinamide + alpha-D-Ribose 1-phosphate | cytoplasm | 2.4.2.-, 2.4.2.1 | NTHI_RS03055 | -
Nicotinamide Ribotide (NMN) Synthetase | H+ + Nicotinamide + 5-Phospho-alpha-D-ribose 1-diphosphate => NMN + Diphosphate | cytoplasm | 2.4.2.12 | - | -

Genes: NTHI_RS04470, NTHI_RS03055, NTHI_RS01440, NTHI_RS08375, NTHI_RS08370